1263007.0 (lanl/friendlyNets): Sulfur metabolism
Organism: Firmicutes bacterium CAG:176
3 reactions and 1 gene.
The model file names no subsystems; reactions are grouped by the subsystem or pathway that their identifiers have in BiGG, VMH, KEGG or MetaCyc, so a group may be only a fragment of its pathway.

1. adenosine 3',5'-bisphosphate,sulfite:oxidized-thioredoxin oxidoreductase (3'-phosphoadenosine-5'-phosphosulfate -forming) (rxn05239_c0), EC 1.8.4.8
   3-phosphoadenylylsulfate + trdrd -> Adenosine 3-5-bisphosphate + H+ + Sulfite + trdox  (cytosol)
   Genes: CDA82257.1

2. hydrogen-sulfide:flavocytochrome c oxidoreductase (rxn16341_c0), EC 1.8.2.3
   2 Cytochrome c3+ + H2S -> H+ + S + 2 Cytochrome c2+  (cytosol)

3. rxn40040_c0
   5 H2O + 8 Cytochrome c3+ + H2S2O3 -> 2 Sulfate + 11 H+ + 8 Cytochrome c2+  (cytosol)